Purine metabolism - Amedibacterium intestinale 9CBEGH2
KEGG pathway absi00230
Organism: Amedibacterium intestinale 9CBEGH2 (Prokaryotes > Bacteria > other Bacillota > Amedibacterium)
Derived from the reference map by orthology, which does not show that the pathway is active here.
Class: Metabolism > Nucleotide metabolism

De novo purine biosynthesis, PRPP + glutamine => IMP (module M00048, partly present)
Step 1: 5-Phospho-alpha-D-ribose 1-diphosphate + L-Glutamine => 5-Phosphoribosylamine. 5-Phosphoribosylamine + Diphosphate + L-Glutamate <=> L-Glutamine + 5-Phospho-alpha-D-ribose 1-diphosphate + H2O (R01072, EC 2.4.2.14). Catalysed by amidophosphoribosyltransferase: A9CBEGH2_00830.
Step 2: 5-Phosphoribosylamine => 5'-Phosphoribosylglycinamide. ATP + 5-Phosphoribosylamine + Glycine <=> ADP + Orthophosphate + 5'-Phosphoribosylglycinamide (R04144, EC 6.3.4.13). Catalysed by phosphoribosylamine---glycine ligase: purD (A9CBEGH2_17750).
Step 3: 5'-Phosphoribosylglycinamide => 5'-Phosphoribosyl-N-formylglycinamide. 10-Formyltetrahydrofolate + 5'-Phosphoribosylglycinamide <=> Tetrahydrofolate + 5'-Phosphoribosyl-N-formylglycinamide (R04325, EC 2.1.2.2). Catalysed by phosphoribosylglycinamide formyltransferase 1: purN (A9CBEGH2_18880).
Step 4: 5'-Phosphoribosyl-N-formylglycinamide => 2-(Formamido)-N1-(5'-phosphoribosyl)acetamidine. ATP + 5'-Phosphoribosyl-N-formylglycinamide + L-Glutamine + H2O <=> ADP + Orthophosphate + 2-(Formamido)-N1-(5'-phosphoribosyl)acetamidine + L-Glutamate (R04463, EC 6.3.5.3). Catalysed by phosphoribosylformylglycinamidine synthase: purQ_purL (A9CBEGH2_18900).
Step 5: 2-(Formamido)-N1-(5'-phosphoribosyl)acetamidine => Aminoimidazole ribotide. ATP + 2-(Formamido)-N1-(5'-phosphoribosyl)acetamidine <=> ADP + Orthophosphate + Aminoimidazole ribotide (R04208, EC 6.3.3.1). Catalysed by phosphoribosylformylglycinamidine cyclo-ligase: purM (A9CBEGH2_18890).
Step 6: Aminoimidazole ribotide => 5-Carboxyamino-1-(5-phospho-D-ribosyl)imidazole. Reaction R07404. No gene is listed for this step.
Step 7: 5-Carboxyamino-1-(5-phospho-D-ribosyl)imidazole <=> 1-(5-Phospho-D-ribosyl)-5-amino-4-imidazolecarboxylate (R07405, EC 5.4.99.18). Catalysed by 5-(carboxyamino)imidazole ribonucleotide mutase: purE (A9CBEGH2_18910).
Step 8: 1-(5-Phospho-D-ribosyl)-5-amino-4-imidazolecarboxylate <=> 1-(5'-Phosphoribosyl)-5-amino-4-(N-succinocarboxamide)-imidazole. ATP + 1-(5-Phospho-D-ribosyl)-5-amino-4-imidazolecarboxylate + L-Aspartate <=> ADP + Orthophosphate + 1-(5'-Phosphoribosyl)-5-amino-4-(N-succinocarboxamide)-imidazole (R04591, EC 6.3.2.6). Catalysed by phosphoribosylaminoimidazole-succinocarboxamide synthase: purC (A9CBEGH2_06510).
Step 9: 1-(5'-Phosphoribosyl)-5-amino-4-(N-succinocarboxamide)-imidazole <=> 1-(5'-Phosphoribosyl)-5-amino-4-imidazolecarboxamide. 1-(5'-Phosphoribosyl)-5-amino-4-(N-succinocarboxamide)-imidazole <=> Fumarate + 1-(5'-Phosphoribosyl)-5-amino-4-imidazolecarboxamide (R04559, EC 4.3.2.2). Catalysed by adenylosuccinate lyase: A9CBEGH2_06520.
Step 10: 1-(5'-Phosphoribosyl)-5-amino-4-imidazolecarboxamide => 1-(5'-Phosphoribosyl)-5-formamido-4-imidazolecarboxamide. 10-Formyltetrahydrofolate + 1-(5'-Phosphoribosyl)-5-amino-4-imidazolecarboxamide <=> Tetrahydrofolate + 1-(5'-Phosphoribosyl)-5-formamido-4-imidazolecarboxamide (R04560, EC 2.1.2.3). Catalysed by phosphoribosylaminoimidazolecarboxamide formyltransferase / IMP cyclohydrolase: purH (A9CBEGH2_18870).
Step 11: 1-(5'-Phosphoribosyl)-5-formamido-4-imidazolecarboxamide <=> IMP. IMP + H2O <=> 1-(5'-Phosphoribosyl)-5-formamido-4-imidazolecarboxamide (R01127, EC 3.5.4.10). Catalysed by phosphoribosylaminoimidazolecarboxamide formyltransferase / IMP cyclohydrolase: purH.

Guanine ribonucleotide biosynthesis, IMP => GDP,GTP (module M00050, partly present)
Step 1: IMP => Xanthosine 5'-phosphate. IMP + NAD+ + H2O <=> Xanthosine 5'-phosphate + NADH + H+ (R01130, EC 1.1.1.205). Catalysed by IMP dehydrogenase: A9CBEGH2_23840.
Step 2: Xanthosine 5'-phosphate => GMP. ATP + Xanthosine 5'-phosphate + Ammonia <=> AMP + Diphosphate + GMP (R01230, EC 6.3.5.2). Catalysed by GMP synthase (glutamine-hydrolysing): guaA (A9CBEGH2_14060). Alternatively: ATP + Xanthosine 5'-phosphate + L-Glutamine + H2O <=> AMP + Diphosphate + GMP + L-Glutamate (R01231, EC 6.3.5.2). Catalysed by GMP synthase (glutamine-hydrolysing): guaA.
Step 3: GMP <=> GDP. ATP + GMP <=> ADP + GDP (R00332, EC 2.7.4.8). Catalysed by guanylate kinase: gmk (A9CBEGH2_03660).
Step 4: GDP <=> GTP. Reaction R00330. No gene is listed for this step.

Adenine ribonucleotide degradation, AMP => Urate (module M00958, partly present)
Step 1: AMP => IMP. Reaction R00181. No gene is listed for this step.
Step 2: IMP => Inosine. IMP + H2O <=> Inosine + Orthophosphate (R01126, EC 3.1.3.5). Catalysed by 5'-nucleotidase: A9CBEGH2_06720.
Step 3: From the substrate of step 1: AMP => Adenosine. AMP + H2O <=> Adenosine + Orthophosphate (R00183, EC 3.1.3.5). Catalysed by 5'-nucleotidase: A9CBEGH2_06720.
Step 4: Adenosine => Inosine. Adenosine + H2O <=> Inosine + Ammonia (R01560, EC 3.5.4.4). Catalysed by purine-nucleoside/S-methyl-5'-thioadenosine phosphorylase / adenosine deaminase: ylmD (A9CBEGH2_01740).
Step 5: Inosine <=> Hypoxanthine. Inosine + Orthophosphate <=> Hypoxanthine + alpha-D-Ribose 1-phosphate (R01863, EC 2.4.2.1). Catalysed by purine-nucleoside phosphorylase: pupG (A9CBEGH2_23530); purine-nucleoside phosphorylase: A9CBEGH2_23620; purine-nucleoside/S-methyl-5'-thioadenosine phosphorylase / adenosine deaminase: ylmD.
Step 6: Hypoxanthine => Xanthine. Reaction R01768 or R01769. No gene is listed for this step.
Step 7: Xanthine => Urate. Reaction R02103 or R02107. No gene is listed for this step.

Adenine ribonucleotide biosynthesis, IMP => ADP,ATP (module M00049, partly present)
Step 1: IMP => N6-(1,2-Dicarboxyethyl)-AMP. GTP + IMP + L-Aspartate <=> GDP + Orthophosphate + N6-(1,2-Dicarboxyethyl)-AMP (R01135, EC 6.3.4.4). Catalysed by adenylosuccinate synthase: purA (A9CBEGH2_06550).
Step 2: N6-(1,2-Dicarboxyethyl)-AMP => AMP. N6-(1,2-Dicarboxyethyl)-AMP <=> Fumarate + AMP (R01083, EC 4.3.2.2). Catalysed by adenylosuccinate lyase: A9CBEGH2_06520.
Step 3: AMP <=> ADP. ATP + AMP <=> 2 ADP (R00127, EC 2.7.4.3). Catalysed by adenylate kinase: adk (A9CBEGH2_22760).
Step 4: ADP <=> ATP. Reaction R00331. No gene is listed for this step.

Guanine ribonucleotide degradation, GMP => Urate (module M00959, partly present)
Step 1: GMP => Guanosine. GMP + H2O <=> Guanosine + Orthophosphate (R01227, EC 3.1.3.5). Catalysed by 5'-nucleotidase: A9CBEGH2_06720.
Step 2: Guanosine <=> Guanine. Guanosine + Orthophosphate <=> Guanine + alpha-D-Ribose 1-phosphate (R02147, EC 2.4.2.1). Catalysed by purine-nucleoside phosphorylase: pupG; purine-nucleoside phosphorylase: A9CBEGH2_23620; purine-nucleoside/S-methyl-5'-thioadenosine phosphorylase / adenosine deaminase: ylmD.
Step 3: Guanine => Xanthine. Reaction R01676. No gene is listed for this step.
Step 4: Xanthine => Urate. Reaction R02103 or R02107. No gene is listed for this step.

Further reactions
  D-Ribose 5-phosphate => 5-Phospho-alpha-D-ribose 1-diphosphate. ATP + D-Ribose 5-phosphate <=> AMP + 5-Phospho-alpha-D-ribose 1-diphosphate (R01049, EC 2.7.6.1). Catalysed by ribose-phosphate pyrophosphokinase: prs (A9CBEGH2_20130).
  1-(5'-Phosphoribosyl)-5-amino-4-imidazolecarboxamide <=> 5-Amino-4-imidazolecarboxyamide. 1-(5'-Phosphoribosyl)-5-amino-4-imidazolecarboxamide + Diphosphate <=> 5-Amino-4-imidazolecarboxyamide + 5-Phospho-alpha-D-ribose 1-diphosphate (R04378, EC 2.4.2.7). Catalysed by adenine phosphoribosyltransferase: apt (A9CBEGH2_05390).
  Adenine => Hypoxanthine. Adenine + H2O <=> Hypoxanthine + Ammonia (R01244, EC 3.5.4.2). Catalysed by adenine deaminase: ade (A9CBEGH2_16220).
  Hypoxanthine => IMP. IMP + Diphosphate <=> Hypoxanthine + 5-Phospho-alpha-D-ribose 1-diphosphate (R01132, EC 2.4.2.8). Catalysed by hypoxanthine phosphoribosyltransferase: hpt (A9CBEGH2_16970).
  Adenine <=> Deoxyadenosine. Deoxyadenosine + Orthophosphate <=> Adenine + 2-Deoxy-D-ribose 1-phosphate (R02557, EC 2.4.2.1). Catalysed by purine-nucleoside phosphorylase: pupG; purine-nucleoside phosphorylase: A9CBEGH2_23620.
  dAMP <=> dADP. ATP + dAMP <=> ADP + dADP (R01547, EC 2.7.4.3). Catalysed by adenylate kinase: adk.
  dAMP <=> Deoxyadenosine. dAMP + H2O <=> Deoxyadenosine + Orthophosphate (R02088, EC 3.1.3.5). Catalysed by 5'-nucleotidase: A9CBEGH2_06720.
  Deoxyinosine <=> Hypoxanthine. Deoxyinosine + Orthophosphate <=> Hypoxanthine + 2-Deoxy-D-ribose 1-phosphate (R02748, EC 2.4.2.1). Catalysed by purine-nucleoside phosphorylase: pupG; purine-nucleoside phosphorylase: A9CBEGH2_23620.
  AMP <=> Adenine. AMP + Diphosphate <=> Adenine + 5-Phospho-alpha-D-ribose 1-diphosphate (R00190, EC 2.4.2.7). Catalysed by adenine phosphoribosyltransferase: apt.
  Adenosine <=> Adenine. Adenosine + Orthophosphate <=> Adenine + alpha-D-Ribose 1-phosphate (R01561, EC 2.4.2.1). Catalysed by purine-nucleoside phosphorylase: pupG; purine-nucleoside phosphorylase: A9CBEGH2_23620; purine-nucleoside/S-methyl-5'-thioadenosine phosphorylase / adenosine deaminase: ylmD.
  Xanthine => Xanthosine 5'-phosphate. Xanthosine 5'-phosphate + Diphosphate <=> Xanthine + 5-Phospho-alpha-D-ribose 1-diphosphate (R02142, EC 2.4.2.22, 2.4.2.8). Catalysed by hypoxanthine phosphoribosyltransferase: hpt; xanthine phosphoribosyltransferase: xpt1 (A9CBEGH2_04300).
  Xanthosine 5'-phosphate => Xanthosine. Xanthosine 5'-phosphate + H2O <=> Xanthosine + Orthophosphate (R02719, EC 3.1.3.5). Catalysed by 5'-nucleotidase: A9CBEGH2_06720.
  Xanthosine <=> Xanthine. Xanthosine + Orthophosphate <=> Xanthine + alpha-D-Ribose 1-phosphate (R02297, EC 2.4.2.1). Catalysed by purine-nucleoside phosphorylase: pupG; purine-nucleoside phosphorylase: A9CBEGH2_23620.
  ADP => dADP. dADP + Thioredoxin disulfide + H2O <=> Thioredoxin + ADP (R02017, EC 1.17.4.1). Catalysed by ribonucleoside-diphosphate reductase alpha chain: A9CBEGH2_19670; ribonucleoside-diphosphate reductase beta chain: nrdB (A9CBEGH2_19660).
  ATP => dATP. ATP + Formate <=> dATP + CO2 + H2O (R11634, EC 1.1.98.6). Catalysed by ribonucleoside-triphosphate reductase (formate): nrdD_1 (A9CBEGH2_11700), nrdD_2 (A9CBEGH2_24030).
  Guanine => GMP. GMP + Diphosphate <=> Guanine + 5-Phospho-alpha-D-ribose 1-diphosphate (R01229, EC 2.4.2.22, 2.4.2.8). Catalysed by hypoxanthine phosphoribosyltransferase: hpt; xanthine phosphoribosyltransferase: xpt1.
  GDP => dGDP. dGDP + Thioredoxin disulfide + H2O <=> GDP + Thioredoxin (R02019, EC 1.17.4.1). Catalysed by ribonucleoside-diphosphate reductase alpha chain: A9CBEGH2_19670; ribonucleoside-diphosphate reductase beta chain: nrdB.
  dGTP => dGMP. dGTP + H2O <=> dGMP + Diphosphate (R01855, EC 3.6.1.-). Catalysed by XTP/dITP diphosphohydrolase: A9CBEGH2_10170.
  dGMP <=> Deoxyguanosine. dGMP + H2O <=> Deoxyguanosine + Orthophosphate (R01968, EC 3.1.3.5). Catalysed by 5'-nucleotidase: A9CBEGH2_06720.
  dGMP <=> dGDP. ATP + dGMP <=> ADP + dGDP (R02090, EC 2.7.4.8). Catalysed by guanylate kinase: gmk.
  N6-Succino-2-amino-2'-deoxyadenylate => dZMP. N6-Succino-2-amino-2'-deoxyadenylate <=> dZMP + Fumarate (R12851, EC 4.3.2.2). Catalysed by adenylosuccinate lyase: A9CBEGH2_06520.
  dZMP => dZDP. dZMP + ATP <=> dZDP + ADP (R12852, EC 2.7.4.8). Catalysed by guanylate kinase: gmk.
  Deoxyguanosine <=> Guanine. Deoxyguanosine + Orthophosphate <=> Guanine + 2-Deoxy-D-ribose 1-phosphate (R01969, EC 2.4.2.1). Catalysed by purine-nucleoside phosphorylase: pupG; purine-nucleoside phosphorylase: A9CBEGH2_23620.
  GTP => Guanosine 3'-diphosphate 5'-triphosphate. ATP + GTP <=> AMP + Guanosine 3'-diphosphate 5'-triphosphate (R00429, EC 2.7.6.5). Catalysed by GTP diphosphokinase / guanosine-3',5'-bis(diphosphate) 3'-diphosphatase: relA (A9CBEGH2_05400).
  Guanosine 3'-diphosphate 5'-triphosphate <=> Guanosine 3',5'-bis(diphosphate). Guanosine 3'-diphosphate 5'-triphosphate + H2O <=> Guanosine 3',5'-bis(diphosphate) + Orthophosphate (R03409, EC 3.6.1.11, 3.6.1.40). Catalysed by exopolyphosphatase / guanosine-5'-triphosphate,3'-diphosphate pyrophosphatase: A9CBEGH2_23320.
  Guanosine 3',5'-bis(diphosphate) <=> GDP. Guanosine 3',5'-bis(diphosphate) + H2O <=> GDP + Diphosphate (R00336, EC 3.1.7.2). Catalysed by GTP diphosphokinase / guanosine-3',5'-bis(diphosphate) 3'-diphosphatase: relA.
  GTP => dGTP. GTP + Formate <=> dGTP + CO2 + H2O (R11633, EC 1.1.98.6). Catalysed by ribonucleoside-triphosphate reductase (formate): nrdD_1, nrdD_2.
  ITP => IMP. ITP + H2O <=> IMP + Diphosphate (R00720, EC 3.6.1.66). Catalysed by XTP/dITP diphosphohydrolase: A9CBEGH2_10170.
  ADP-ribose => D-Ribose 5-phosphate. ADP-ribose + H2O <=> AMP + D-Ribose 5-phosphate (R01054, EC 3.6.1.13, 3.6.1.-). Catalysed by ADP-ribose diphosphatase: A9CBEGH2_05660.
  alpha-D-Ribose 1-phosphate <=> D-Ribose 5-phosphate (R01057, EC 5.4.2.2, 5.4.2.7). Catalysed by phosphoglucomutase: pgcA (A9CBEGH2_24130); phosphopentomutase: deoB (A9CBEGH2_06570).
  XTP => Xanthosine 5'-phosphate. XTP + H2O <=> Xanthosine 5'-phosphate + Diphosphate (R02720, EC 3.6.1.66). Catalysed by XTP/dITP diphosphohydrolase: A9CBEGH2_10170.
  dITP => 2'-Deoxyinosine 5'-phosphate. dITP + H2O <=> 2'-Deoxyinosine 5'-phosphate + Diphosphate (R03531, EC 3.6.1.66). Catalysed by XTP/dITP diphosphohydrolase: A9CBEGH2_10170.
  2',3'-Cyclic AMP => 3'-AMP. 2',3'-Cyclic AMP + H2O <=> 3'-AMP (R03537, EC 3.1.4.16). Catalysed by 2',3'-cyclic-nucleotide 2'-phosphodiesterase: ymdB (A9CBEGH2_09150).
  2',3'-Cyclic GMP => Guanosine 3'-phosphate. 2',3'-Cyclic GMP + H2O <=> Guanosine 3'-phosphate (R05135, EC 3.1.4.16). Catalysed by 2',3'-cyclic-nucleotide 2'-phosphodiesterase: ymdB.

Modules complete in this genome
  PRPP biosynthesis, ribose-5P => PRPP (M00005)
